A KEGG organism pathway
Organism: Synechococcus sp. JA-2-3B'a(2-13) (Prokaryotes > Bacteria > Cyanobacteriota > Synechococcus)
The steps and any description are KEGG's general ones. This genome's genes are matched to them by orthology.

Reaction sequence 1
Step 1: IMP => Xanthosine 5'-phosphate. IMP + NAD+ + H2O <=> Xanthosine 5'-phosphate + NADH + H+ (R01130, EC 1.1.1.205). Catalysed by IMP dehydrogenase: CYB_1616.
Step 2: Xanthosine 5'-phosphate => GMP. ATP + Xanthosine 5'-phosphate + Ammonia <=> AMP + Diphosphate + GMP (R01230, EC 6.3.5.2). Catalysed by GMP synthase (glutamine-hydrolysing): guaA (CYB_1168). Alternatively: ATP + Xanthosine 5'-phosphate + L-Glutamine + H2O <=> AMP + Diphosphate + GMP + L-Glutamate (R01231, EC 6.3.5.2). Catalysed by GMP synthase (glutamine-hydrolysing): guaA.
Step 3: GMP <=> GDP. ATP + GMP <=> ADP + GDP (R00332, EC 2.7.4.8). Catalysed by guanylate kinase: CYB_0056.
Step 4: GDP <=> GTP. ATP + GDP <=> ADP + GTP (R00330, EC 2.7.4.6). Catalysed by nucleoside-diphosphate kinase: ndk (CYB_0270).

Reaction sequence 2
Step 1: UMP <=> UDP. ATP + UMP <=> ADP + UDP (R00158, EC 2.7.4.22). Catalysed by uridylate kinase: pyrH (CYB_2292).
Step 2: UDP <=> UTP. ATP + UDP <=> ADP + UTP (R00156, EC 2.7.4.6). Catalysed by nucleoside-diphosphate kinase: ndk.
Step 3: UTP => CTP. ATP + UTP + Ammonia <=> ADP + Orthophosphate + CTP (R00571, EC 6.3.4.2). Catalysed by CTP synthase: pyrG (CYB_1478). Alternatively: ATP + UTP + L-Glutamine + H2O <=> ADP + Orthophosphate + CTP + L-Glutamate (R00573, EC 6.3.4.2). Catalysed by CTP synthase: pyrG.
Step 4: CTP <=> CDP. ATP + CDP <=> ADP + CTP (R00570, EC 2.7.4.6). Catalysed by nucleoside-diphosphate kinase: ndk.

Reaction sequence 3
Step 1: IMP => N6-(1,2-Dicarboxyethyl)-AMP. GTP + IMP + L-Aspartate <=> GDP + Orthophosphate + N6-(1,2-Dicarboxyethyl)-AMP (R01135, EC 6.3.4.4). Catalysed by adenylosuccinate synthase: purA (CYB_0079).
Step 2: N6-(1,2-Dicarboxyethyl)-AMP => AMP. N6-(1,2-Dicarboxyethyl)-AMP <=> Fumarate + AMP (R01083, EC 4.3.2.2). Catalysed by adenylosuccinate lyase: purB (CYB_1918).
Step 3: AMP <=> ADP. ATP + AMP <=> 2 ADP (R00127, EC 2.7.4.3). Catalysed by adenylate kinase: adk (CYB_2616).
Step 4: ADP <=> ATP. ATP + NDP <=> ADP + Nucleoside triphosphate (R00331, EC 2.7.4.6). Catalysed by nucleoside-diphosphate kinase: ndk.

Reaction sequence 4 (genes listed for only part of it)
Step 1: ADP => dADP. Reaction R02017. No gene is listed for this step.
Step 2: dADP <=> dATP. ATP + dADP <=> ADP + dATP (R01137, EC 2.7.4.6). Catalysed by nucleoside-diphosphate kinase: ndk.
Step 3: New starting compound: GDP => dGDP. Reaction R02019. No gene is listed for this step.
Step 4: dGDP <=> dGTP. ATP + dGDP <=> ADP + dGTP (R01857, EC 2.7.4.6). Catalysed by nucleoside-diphosphate kinase: ndk.
Step 5: New starting compound: CDP => dCDP. Reaction R02024. No gene is listed for this step.
Step 6: dCDP <=> dCTP. ATP + dCDP <=> ADP + dCTP (R02326, EC 2.7.4.6). Catalysed by nucleoside-diphosphate kinase: ndk.
Step 7: New starting compound: UDP <=> dUDP. Reaction R02018. No gene is listed for this step.
Step 8: dUDP <=> dUTP. ATP + dUDP <=> ADP + dUTP (R02331, EC 2.7.4.6). Catalysed by nucleoside-diphosphate kinase: ndk.

Reaction sequence 5 (genes listed for only part of it)
Step 1: UDP <=> dUDP. Reaction R02018. No gene is listed for this step.
Step 2: dUDP <=> dUTP. Reaction R02331 (ndk), as in step 8 of reaction sequence 4.
Step 3: dUTP => dUMP. Reaction R02100. No gene is listed for this step.
Step 4: dUMP => dTMP. 5,10-Methylenetetrahydrofolate + dUMP + NADPH + H+ <=> Tetrahydrofolate + dTMP + NADP+ (R06613, EC 2.1.1.148). Catalysed by thymidylate synthase (FAD): thyX (CYB_1781).
Step 5: dTMP => dTDP. ATP + dTMP <=> ADP + dTDP (R02094, EC 2.7.4.9). Catalysed by dTMP kinase: tmk (CYB_0832).
Step 6: dTDP <=> dTTP. ATP + dTDP <=> ADP + dTTP (R02093, EC 2.7.4.6). Catalysed by nucleoside-diphosphate kinase: ndk.

Reaction sequence 6 (genes listed for only part of it)
Step 1: AMP => IMP. Reaction R00181. No gene is listed for this step.
Step 2: IMP => Inosine. IMP + H2O <=> Inosine + Orthophosphate (R01126, EC 3.1.3.5). Catalysed by 5'/3'-nucleotidase: surE-1 (CYB_0884), surE-2 (CYB_1427); 5'-nucleotidase / UDP-sugar diphosphatase: CYB_0274.
Step 3: From the substrate of step 1: AMP => Adenosine. AMP + H2O <=> Adenosine + Orthophosphate (R00183, EC 3.1.3.5). Catalysed by 5'/3'-nucleotidase: surE-1, surE-2; 5'-nucleotidase / UDP-sugar diphosphatase: CYB_0274.
Step 4: Adenosine => Inosine. Adenosine + H2O <=> Inosine + Ammonia (R01560, EC 3.5.4.4). Catalysed by adenosine deaminase: CYB_2006; purine-nucleoside/S-methyl-5'-thioadenosine phosphorylase / adenosine deaminase: CYB_0345.
Step 5: Inosine <=> Hypoxanthine. Inosine + Orthophosphate <=> Hypoxanthine + alpha-D-Ribose 1-phosphate (R01863, EC 2.4.2.1). Catalysed by purine-nucleoside/S-methyl-5'-thioadenosine phosphorylase / adenosine deaminase: CYB_0345.
Step 6: Hypoxanthine => Xanthine. Reaction R01768 or R01769. No gene is listed for this step.
Step 7: Xanthine => Urate. Reaction R02103 or R02107. No gene is listed for this step.

Reaction sequence 7 (genes listed for only part of it)
Step 1: GMP => Guanosine. GMP + H2O <=> Guanosine + Orthophosphate (R01227, EC 3.1.3.5). Catalysed by 5'/3'-nucleotidase: surE-1, surE-2; 5'-nucleotidase / UDP-sugar diphosphatase: CYB_0274.
Step 2: Guanosine <=> Guanine. Guanosine + Orthophosphate <=> Guanine + alpha-D-Ribose 1-phosphate (R02147, EC 2.4.2.1). Catalysed by purine-nucleoside/S-methyl-5'-thioadenosine phosphorylase / adenosine deaminase: CYB_0345.
Step 3: Guanine => Xanthine. Reaction R01676. No gene is listed for this step.
Step 4: Xanthine => Urate. Reaction R02103 or R02107. No gene is listed for this step.

Further reactions
* Adenine <=> AMP. AMP + Diphosphate <=> Adenine + 5-Phospho-alpha-D-ribose 1-diphosphate (R00190, EC 2.4.2.7). Catalysed by adenine phosphoribosyltransferase: apt (CYB_2813).
* dGMP => Deoxyguanosine. dGMP + H2O <=> Deoxyguanosine + Orthophosphate (R01968, EC 3.1.3.5). Catalysed by 5'/3'-nucleotidase: surE-1, surE-2; 5'-nucleotidase / UDP-sugar diphosphatase: CYB_0274.
* dGMP <=> dGDP. ATP + dGMP <=> ADP + dGDP (R02090, EC 2.7.4.8). Catalysed by guanylate kinase: CYB_0056.
* Cytosine => Uracil. Cytosine + H2O <=> Uracil + Ammonia (R00974, EC 3.5.4.1). Catalysed by cytosine/creatinine deaminase: codA (CYB_0393), CYB_1063.
* Uracil => UMP. UMP + Diphosphate <=> Uracil + 5-Phospho-alpha-D-ribose 1-diphosphate (R00966, EC 2.4.2.9). Catalysed by uracil phosphoribosyltransferase: upp-1 (CYB_1933), upp-2 (CYB_2389); pyrimidine operon attenuation protein / uracil phosphoribosyltransferase: pyrR (CYB_2433).
* UMP => Uridine. UMP + H2O <=> Uridine + Orthophosphate (R00963, EC 3.1.3.5). Catalysed by 5'/3'-nucleotidase: surE-1, surE-2; 5'-nucleotidase / UDP-sugar diphosphatase: CYB_0274.
* CMP => Cytidine. CMP + H2O <=> Cytidine + Orthophosphate (R00511, EC 3.1.3.5). Catalysed by 5'/3'-nucleotidase: surE-1, surE-2; 5'-nucleotidase / UDP-sugar diphosphatase: CYB_0274.
* CMP <=> CDP. ATP + CMP <=> ADP + CDP (R00512, EC 2.7.4.25). Catalysed by pantoate ligase / CMP/dCMP kinase: panC_cmk (CYB_2425).
* dUMP => dUDP. ATP + dUMP <=> ADP + dUDP (R02098, EC 2.7.4.9). Catalysed by dTMP kinase: tmk.
* dUMP => Deoxyuridine. dUMP + H2O <=> Deoxyuridine + Orthophosphate (R02102, EC 3.1.3.5). Catalysed by 5'/3'-nucleotidase: surE-1, surE-2; 5'-nucleotidase / UDP-sugar diphosphatase: CYB_0274.
* dCMP => Deoxycytidine. dCMP + H2O <=> Deoxycytidine + Orthophosphate (R01664, EC 3.1.3.5). Catalysed by 5'/3'-nucleotidase: surE-1, surE-2; 5'-nucleotidase / UDP-sugar diphosphatase: CYB_0274.
* dCMP <=> dCDP. ATP + dCMP <=> ADP + dCDP (R01665, EC 2.7.4.25). Catalysed by pantoate ligase / CMP/dCMP kinase: panC_cmk.
* dCTP => dUTP. dCTP + H2O <=> dUTP + Ammonia (R02325, EC 3.5.4.13). Catalysed by dCTP deaminase: dcd (CYB_1670).
* dTMP => Thymidine. dTMP + H2O <=> Thymidine + Orthophosphate (R01569, EC 3.1.3.5). Catalysed by 5'/3'-nucleotidase: surE-1, surE-2; 5'-nucleotidase / UDP-sugar diphosphatase: CYB_0274.
* dTTP => dTMP. dTTP + H2O <=> dTMP + Diphosphate (R11323, EC 3.6.1.-). Catalysed by nucleoside triphosphate pyrophosphatase: maf (CYB_0709).
* Adenosine <=> Adenine. Adenosine + Orthophosphate <=> Adenine + alpha-D-Ribose 1-phosphate (R01561, EC 2.4.2.1). Catalysed by purine-nucleoside/S-methyl-5'-thioadenosine phosphorylase / adenosine deaminase: CYB_0345.
* Xanthosine 5'-phosphate => Xanthosine. Xanthosine 5'-phosphate + H2O <=> Xanthosine + Orthophosphate (R02719, EC 3.1.3.5). Catalysed by 5'/3'-nucleotidase: surE-1, surE-2; 5'-nucleotidase / UDP-sugar diphosphatase: CYB_0274.
* ATP => dATP. dATP + Thioredoxin disulfide + H2O <=> ATP + Thioredoxin (R02014, EC 1.17.4.2). Catalysed by ribonucleotide reductase, class II: nrdJ (CYB_0734).
* GTP => dGTP. dGTP + Thioredoxin disulfide + H2O <=> GTP + Thioredoxin (R02020, EC 1.17.4.2). Catalysed by ribonucleotide reductase, class II: nrdJ.
* UTP => UMP. UTP + H2O <=> UMP + Diphosphate (R00662, EC 3.6.1.-). Catalysed by nucleoside triphosphate pyrophosphatase: maf.
* UTP => dUTP. dUTP + Thioredoxin disulfide + H2O <=> UTP + Thioredoxin (R02023, EC 1.17.4.2). Catalysed by ribonucleotide reductase, class II: nrdJ.
* CTP => CMP. CTP + H2O <=> CMP + Diphosphate (R00515, EC 3.6.1.-). Catalysed by nucleoside triphosphate pyrophosphatase: maf.
* CTP => dCTP. dCTP + Thioredoxin disulfide + H2O <=> CTP + Thioredoxin (R02022, EC 1.17.4.2). Catalysed by ribonucleotide reductase, class II: nrdJ.
* XTP => Xanthosine 5'-phosphate. XTP + H2O <=> Xanthosine 5'-phosphate + Diphosphate (R02720, EC 3.6.1.66). Catalysed by XTP/dITP diphosphohydrolase: rdgB (CYB_0830).
* dIDP <=> dITP. ATP + dIDP <=> ADP + dITP (R03530, EC 2.7.4.6). Catalysed by nucleoside-diphosphate kinase: ndk.
* dITP => 2'-Deoxyinosine 5'-phosphate. dITP + H2O <=> 2'-Deoxyinosine 5'-phosphate + Diphosphate (R03531, EC 3.6.1.66). Catalysed by XTP/dITP diphosphohydrolase: rdgB.
* 2'-Deoxyinosine 5'-phosphate => Deoxyinosine. 2'-Deoxyinosine 5'-phosphate + H2O <=> Deoxyinosine + Orthophosphate (R12958, EC 3.1.3.5). Catalysed by 5'/3'-nucleotidase: surE-1, surE-2; 5'-nucleotidase / UDP-sugar diphosphatase: CYB_0274.
* IDP <=> ITP. ATP + IDP <=> ADP + ITP (R00722, EC 2.7.4.6). Catalysed by nucleoside-diphosphate kinase: ndk.
* dAMP <=> dADP. ATP + dAMP <=> ADP + dADP (R01547, EC 2.7.4.3). Catalysed by adenylate kinase: adk.
* dAMP => Deoxyadenosine. dAMP + H2O <=> Deoxyadenosine + Orthophosphate (R02088, EC 3.1.3.5). Catalysed by 5'/3'-nucleotidase: surE-1, surE-2; 5'-nucleotidase / UDP-sugar diphosphatase: CYB_0274.
* Deoxyadenosine => Deoxyinosine. Deoxyadenosine + H2O <=> Deoxyinosine + Ammonia (R02556, EC 3.5.4.4). Catalysed by adenosine deaminase: CYB_2006.

This pathway is Nucleotide metabolism - Synechococcus sp. JA-2-3B'a(2-13).
KEGG pathway cyb01232
Class: Pathway map

Modules complete in this genome
* Adenine ribonucleotide biosynthesis, IMP => ADP,ATP (M00049)
* Guanine ribonucleotide biosynthesis, IMP => GDP,GTP (M00050)
* Pyrimidine ribonucleotide biosynthesis, UMP => UDP/UTP,CDP/CTP (M00052)
